Reactions with no subsystem in an organism or community that the file does not name (part 2 of 2)
Subsystem of MAG1 (Sahak212/metabolic_models), a genome-scale metabolic model of an organism or community that the file does not name. It holds 317 reactions and 39 genes.

151. 7,8-dihydropterin-6-yl-methyl-4-(?-D-ribofuranosyl)aminobenzene 5'-phosphate synthase (rxn46822_c0), EC 2.5.1.105
   (1S)-1-(4-aminophenyl)-1,4-anhydro-5-O-phosphonato-D-ribitol + [1-(2-amino-7-methyl-4-oxo-7,8-dihydro-3H-pteridin-6-yl)]ethyl diphosphate -> PPi + [1-(2-amino-7-methyl-4-oxo-7,8-dihydro-3H-pteridin-6-yl)]ethyl-4-(beta-D-ribofuranosyl)aminobenzene 5'-phosphate  (cytosol)

152. [1-(2-amino-7-methyl-4-oxo-7,8-dihydro-3H-pteridin-6-yl)]ethyl-4-(beta-D-ribofuranosyl)aminobenzene 5'-phosphate dehydrogenase (rxn45700_c0)
   H+ + NADH + [1-(2-amino-7-methyl-4-oxo-7,8-dihydro-3H-pteridin-6-yl)]ethyl-4-(beta-D-ribofuranosyl)aminobenzene 5'-phosphate -> NAD + [1-(2-amino-7-methyl-4-oxo-7,8-dihydro-3H-pteridin-6-yl)]ethyl-(4-aminophenyl)-1-deoxy-D-ribitol 5'-phosphate-c0  (cytosol)

153. [1-(2-amino-7-methyl-4-oxo-7,8-dihydro-3H-pteridin-6-yl)]ethyl-(4-aminophenyl)-1-deoxy-D-ribitol 5'-phosphate phosphatase (rxn90048_c0)
   H2O + [1-(2-amino-7-methyl-4-oxo-7,8-dihydro-3H-pteridin-6-yl)]ethyl-(4-aminophenyl)-1-deoxy-D-ribitol 5'-phosphate-c0 -> Phosphate + [1-(2-amino-7-methyl-4-oxo-7,8-dihydro-3H-pteridin-6-yl)]ethyl-(4-aminophenyl)-1-deoxy-D-ribitol-c0  (cytosol)

154. [1-(2-amino-7-methyl-4-oxo-7,8-dihydro-3H-pteridin-6-yl)]ethyl-(4-aminophenyl)-1-deoxy-D-ribitol ribosyltransferase (rxn90049_c0)
   PRPP + [1-(2-amino-7-methyl-4-oxo-7,8-dihydro-3H-pteridin-6-yl)]ethyl-(4-aminophenyl)-1-deoxy-D-ribitol-c0 -> H+ + PPi + [1-(2-amino-7-methyl-4-oxo-7,8-dihydro-3H-pteridin-6-yl)]ethyl-(4-aminophenyl)-1-deoxy-5-[1-alpha-D-ribofuranosyl 5-phosphate]-D-ribitol-c0  (cytosol)

155. [1-(2-amino-7-methyl-4-oxo-7,8-dihydro-3H-pteridin-6-yl)]ethyl-(4-aminophenyl)-1-deoxy-5-[1-alpha-D-ribofuranosyl 5-phosphate]-D-ribitol dikinase (rxn90050_c0)
   ATP + [1-(2-amino-7-methyl-4-oxo-7,8-dihydro-3H-pteridin-6-yl)]ethyl-(4-aminophenyl)-1-deoxy-5-[1-alpha-D-ribofuranosyl 5-phosphate]-D-ribitol-c0 -> H+ + AMP + [1-(2-amino-7-methyl-4-oxo-7,8-dihydro-3H-pteridin-6-yl)]ethyl-(4-aminophenyl)-1-deoxy-5-[1-alpha-D-ribofuranosyl triphosphate]-D-ribitol-c0  (cytosol)

156. RXN-10014 (rxn42782_c0)
   (S)-2-Hydroxyglutarate + [1-(2-amino-7-methyl-4-oxo-7,8-dihydro-3H-pteridin-6-yl)]ethyl-(4-aminophenyl)-1-deoxy-5-[1-alpha-D-ribofuranosyl triphosphate]-D-ribitol-c0 -> PPi + 7,8-Dihydromethanopterin  (cytosol)

157. S-Adenosyl-L-methionine:uroporphyrin-III C-methyltransferase (rxn02774_c0), EC 1.3.1.76
   NAD + Precorrin 2 -> 2 H+ + NADH + Sirohydrochlorin  (cytosol)

158. sirohydrochlorin nickelchelatase (rxn44776_c0), EC 4.99.1.11
   Sirohydrochlorin + Ni2+ -> 2 H+ + Ni-sirohydrochlorin  (cytosol)

159. D-arabino-hex-3-ulose-6-phosphate isomerase (rxn03644_c0), EC 5.3.1.27
   D-arabino-6-Phospho-hex-3-ulose <-> D-fructose-6-phosphate  (cytosol)

160. 4-amino-4-deoxychorismate pyruvate-lyase (rxn03841_c0), EC 4.1.3.38
   ADC -> H+ + Pyruvate + ABEE  (cytosol)

161. adenosylcobyric acid:(R)-1-aminopropan-2-yl phosphate ligase (rxn04384_c0), EC 6.3.1.10
   ATP + Adenosylcobyric acid + (R)-1-Aminopropan-2-yl phosphate -> H+ + ADP + Phosphate + Adenosyl cobinamide phosphate  (cytosol)

162. Adenosyl cobinamide phosphate guanyltransferase (rxn03537_c0), EC 2.7.7.62
   GTP + Adenosyl cobinamide phosphate <-> PPi + Adenosylcobinamide-GDP  (cytosol)

163. adenosylcobinamide-GDP ribazoletransferase (rxn46006_c0), EC 2.7.8.26
   Adenosylcobinamide-GDP + N1-(5-Phospho-alpha-D-ribosyl)-5-hydroxybenzimidazole -> H+ + GMP + Coalpha-[alpha-(5-hydroxybenzimidazolyl)]-Cobeta-adenosylcobamide 5'-phosphate  (cytosol)

164. adenosylcobalamin/?-ribazole phosphatase (rxn48494_c0), EC 3.1.3.73
   H2O + Coalpha-[alpha-(5-hydroxybenzimidazolyl)]-Cobeta-adenosylcobamide 5'-phosphate -> Phosphate + Coalpha-[alpha-(5-hydroxybenzimidazolyl)]-Cobeta-adenosylcobamide  (cytosol)

165. shikimate:NAD+ 3-oxidoreductase (rxn04662_c0), EC 1.1.1.282
   NAD + Shikimate <-> H+ + NADH + 3-Dehydroshikimate  (cytosol)

166. sulfate-transporting ATPase (rxn05153_c0), EC 3.6.3.25
   H2O [cytosol] + ATP [cytosol] + Sulfate [extracellular space] -> H+ [cytosol] + ADP [cytosol] + Phosphate [cytosol] + Sulfate [cytosol]

167. ATP:sulfate adenylyltransferase (rxn00379_c0), EC 2.7.7.4
   ATP + Sulfate <-> PPi + APS  (cytosol)

168. sulfate transport via sodium symport (rxn12811_c0)
   2 Na+ [extracellular space] + Sulfate [extracellular space] <-> Sulfate [cytosol] + 2 Na+ [cytosol]

169. nonpolar-amino-acid-transporting ATPase (rxn05168_c0), EC 3.6.3.22
   H2O [cytosol] + ATP [cytosol] + L-Valine [extracellular space] -> H+ [cytosol] + ADP [cytosol] + Phosphate [cytosol] + L-Valine [cytosol]

170. nonpolar-amino-acid-transporting ATPase (rxn05179_c0), EC 3.6.3.22
   H2O [cytosol] + ATP [cytosol] + L-Isoleucine [extracellular space] -> H+ [cytosol] + ADP [cytosol] + Phosphate [cytosol] + L-Isoleucine [cytosol]

171. NCAIR synthetase and NCAIR mutase (rxn05229_c0)
   ATP + H2CO3 + AIR -> H+ + ADP + Phosphate + 5'-Phosphoribosyl-4-carboxy-5-aminoimidazole  (cytosol)

172. PHEt6 (rxn05306_c0), EC 2.A.3.1.-
   L-Phenylalanine [extracellular space] <-> L-Phenylalanine [cytosol]

173. L-Phenylalanine,tetrahydrobiopterin:oxygen oxidoreductase (4-hydroxylating) (rxn01315_c0), EC 1.14.16.1
   O2 + L-Phenylalanine + Tetrahydrobiopterin -> H2O + L-Tyrosine + Dihydrobiopterin  (cytosol)

174. TYRt6 (rxn05301_c0), EC 2.A.3.1.-
   L-Tyrosine [extracellular space] <-> L-Tyrosine [cytosol]

175. 5,6,7,8-tetrahydrobiopterin:NAD+ oxidoreductase (rxn01313_c0), EC 1.5.1.34
   H+ + NADH + Dihydrobiopterin <-> NAD + Tetrahydrobiopterin  (cytosol)

176. L-tryptophan transport in via proton symport (rxn05663_c0), EC 2.A.3.1.-
   L-Tryptophan [extracellular space] <-> L-Tryptophan [cytosol]

177. 1,2-Diacyl-sn-glycerol acylhydrolase (rxn06217_c0), EC 3.1.1.34, 3.1.1.3
   H2O + 1,2-Diacyl-sn-glycerol <-> H+ + Carboxylic acid + Glyceride  (cytosol)

178. monoacylglycerol acylhydrolase (rxn15667_c0), EC 3.1.1.23, 3.1.1.79
   H2O + Glyceride <-> H+ + Glycerol + Carboxylic acid  (cytosol)

179. glycerol transport in/out via diffusion reversible (rxn05581_c0)
   Glycerol [cytosol] <-> Glycerol [extracellular space]
   Genes: gnl_Prokka_MAG1_2_1543740_1544474

180. glycerol transport via channel (periplasm) (rxn08658_c0)
   Glycerol [cytosol] <-> Glycerol [extracellular space]

181. glycerol:NAD+ 2-oxidoreductase (rxn00762_c0), EC 1.1.1.6
   NAD + Glycerol <-> H+ + NADH + Glycerone  (cytosol)

182. phospho-L-threonine phosphatase (periplasmic) (rxn09212_c0)
   H2O + L-Threonine phosphate <-> Phosphate + L-Threonine  (cytosol)

183. 7-mercaptoheptanoylthreonine synthase (rxn10425_c0)
   ATP + L-Threonine + 7-mercaptoheptanoic acid -> H+ + ADP + Phosphate + 7-mercaptoheptanoylthreonine  (cytosol)

184. coenzyme b synthatse (rxn10475_c0), EC 2.7.1.-
   ATP + 7-mercaptoheptanoylthreonine -> ADP + HTP  (cytosol)

185. THRt2 (rxn05300_c0)
   L-Threonine [extracellular space] <-> L-Threonine [cytosol]

186. L-threonine  via sodium symport (periplasm) (rxn09306_c0)
   Na+ [extracellular space] + L-Threonine [extracellular space] <-> L-Threonine [cytosol] + Na+ [cytosol]

187. archaeatidylinositol N-acetylglucosaminyltransferase (rxn10430_c0)
   UDP-N-acetylglucosamine + 2,3-O-phytanyl-sn-glycero-1-phospho-myo-inositol -> UDP + N-Acetyl-D-glucosaminyl archaetidylinositol  (cytosol)

188. N-acetylglucosaminylarchaeatidylinositol deacetylase (rxn10431_c0)
   H2O + N-Acetyl-D-glucosaminyl archaetidylinositol -> Acetate + glucosaminyl archaetidyl-myo-inositol  (cytosol)

189. (S)-alpha-hydroxyglutarate dehydrogenase (rxn10432_c0), EC 1.1.1.399
   NAD + (S)-2-Hydroxyglutarate <-> H+ + NADH + 2-Oxoglutarate  (cytosol)

190. L-3-Amino-isobutanoate:2-oxoglutarate aminotransferase (rxn02926_c0), EC 2.6.1.22
   2-Oxoglutarate + L-3-Amino-isobutyrate <-> L-Glutamate + 3-Oxo-2-methylpropanoate  (cytosol)

191. Na+/glutamate symport (rxn05298_c0)
   Na+ [extracellular space] + L-Glutamate [extracellular space] <-> L-Glutamate [cytosol] + Na+ [cytosol]

192. CDP-2-O-(3'-hydroxy)geranyl-3-O-geranyl-sn-glycerol synthase (rxn10457_c0), EC 2.7.7.41
   CTP + 2-O-(3’-hydroxy)geranyl-3-O-geranyl-sn-glycerol -> PPi + CDP-2-O-(3’-hydroxy)geranyl-3-O-geranyl-sn-glycerol  (cytosol)

193. CDP-2-O-(3'-hydroxy)geranyl-3-O-geranyl-sn-glyceroserine O-archaetidyltransferase (rxn10459_c0)
   L-Serine + CDP-2-O-(3’-hydroxy)geranyl-3-O-geranyl-sn-glycerol -> H+ + CMP + 2-O-(3’-hydroxy)geranyl-3-O-geranyl-sn-glyceroserine  (cytosol)

194. hydroxyarchaetidylserine hydrogenase (rxn10556_c0)
   7 H+ + 7 NADPH + 2-O-(3’-hydroxy)geranyl-3-O-geranyl-sn-glyceroserine <-> 7 NADP + 2-O-(3’-hydroxy)phytanyl-3-O-phytanyl-sn-glycero-l-phosphoserine  (cytosol)

195. hydroxyarchaetidylserine decarboxylase (rxn10553_c0), EC 4.1.1.65
   H+ + 2-O-(3’-hydroxy)phytanyl-3-O-phytanyl-sn-glycero-l-phosphoserine -> CO2 + 2-O-(3’-hydroxy)phytanyl-3-O-phytanyl-sn-glycero-l-phosphoethanolamine  (cytosol)

196. cob(II)yrinic acid a,c-diamide reductase (rxn10482_c0)
   NADH + 2 Cob(II)yrinate diamide -> H+ + NAD + 2 Cob(I)yrinate diamide  (cytosol)

197. diaminopimelate dehydrogenase (rxn10484_c0)
   2 H+ + NH3 + NADPH + tetrahydrodipicolinate <-> NADP + meso-2,6-Diaminopimelate  (cytosol)

198. digeranylgeranylglyceryl phosphate synthase (rxn10485_c0)
   Geranylgeranyl diphosphate + (S)-3-O-geranylgeranylglyceryl phosphate -> H+ + PPi + digeranylgeranylglyceryl phosphate  (cytosol)

199. threo-iso(homo)2citrate dehydrogenase (rxn10610_c0)
   NAD + (-)threo-iso(homo)2citrate -> CO2 + NADH + 2-oxoheptanedioic acid  (cytosol)

200. alpha-ketopimelate:CoA ligase (rxn10435_c0)
   H2O + Acetyl-CoA + 2-oxoheptanedioic acid -> H+ + CoA + (R)-(homo)3citrate  (cytosol)

201. threo-iso(homo)3citrate dehydrogenase (rxn10611_c0)
   NAD + (-)threo-iso(homo)3citrate -> CO2 + NADH + 2-oxooctanedioic acid  (cytosol)

202. alpha-ketosubmerate decarboxylase (rxn10437_c0)
   H+ + 2-oxooctanedioic acid -> CO2 + 7-oxoheptanoic acid  (cytosol)

203. 7-mercaptoheptanoate synthase (rxn10424_c0)
   H+ + NADH + L-Cysteine + 7-oxoheptanoic acid <-> NAD + L-Serine + 7-mercaptoheptanoic acid  (cytosol)

204. CDP-2,3-di-O-geranylgeranyl-sn-glyceroserine O-archaetidyltransferase (rxn10458_c0), EC 2.7.8.39
   L-Serine + CDP-2,3-digeranylgeranyl-sn-glycerol -> H+ + CMP + 2,3-di-O-geranylgeranyl-sn-glyceroserine  (cytosol)

205. archaetidylserine hydrogenase (rxn10444_c0)
   8 H+ + 8 NADPH + 2,3-di-O-geranylgeranyl-sn-glyceroserine <-> 8 NADP + 2,3-O-phytanyl-sn-glycero-1-phosphoserine  (cytosol)

206. archaetidylserine decarboxylase (rxn10440_c0), EC 4.1.1.65
   H+ + 2,3-O-phytanyl-sn-glycero-1-phosphoserine -> CO2 + 2,3-O-phytanyl-sn-glycero-1-phosphoethanolamine  (cytosol)

207. L-serine via sodium symport (periplasm) (rxn09247_c0)
   Na+ [extracellular space] + L-Serine [extracellular space] <-> L-Serine [cytosol] + Na+ [cytosol]

208. rxn11858 (rxn11858_c0), EC 4.1.3.-
   H2O + Acetyl-CoA + 2-Oxoadipate -> H+ + CoA + (R)-(homo)2citrate  (cytosol)

209. 3-isopropylmalate dehydratase (rxn12193_c0), EC 4.2.1.33
   2-Isopropylmalate <-> 3-Isopropylmalate  (cytosol)

210. isopentenyl phosphate kinase (rxn20839_c0), EC 2.7.4.26
   H+ + ATP + Isopentenyl phosphate <-> ADP + Isopentenyldiphosphate  (cytosol)

211. 5-hydroxybenzimidazole synthase (rxn41668_c0), EC 4.1.99.23
   NADH + S-Adenosyl-L-methionine + AIR -> H+ + NH3 + Phosphate + NAD + Formate + L-Methionine + 5'-Deoxyadenosine + 5-hydroxybenzimidazole  (cytosol)

212. Nicotinate-nucleotide 5-hydroxybenzimidazole phosphoribosyltransferase (rxn10582_c0)
   Nicotinate ribonucleotide + 5-hydroxybenzimidazole -> H+ + Niacin + N1-(5-Phospho-alpha-D-ribosyl)-5-hydroxybenzimidazole  (cytosol)

213. Nicotinate D-ribonucleotide:diphosphate phosphoribosyltransferase (rxn01265_c0), EC 2.4.2.11
   PRPP + Niacin -> PPi + Nicotinate ribonucleotide  (cytosol)

214. coenzyme F430 synthetase (rxn47116_c0), EC 6.4.1.9
   ATP + 15,173-seco-F430-173-acid -> ADP + Phosphate + Factor F430  (cytosol)

215. L-lactate kinase (rxn90047_c0)
   ATP + L-Lactate -> H+ + ADP + (2S)-2-(phosphonatooxy)propanoate  (cytosol)

216. rxn90051_c0
   H2O + 4 ATP + 4 Glucose-1-phosphate -> 4 ADP + 4 PPi + glycogen(n-1)  (cytosol)

217. glucan 1,4-alpha-glucosidase (rxn10533_c0)
   D-Glucose + glycogen(n-1) -> H2O + Glycogen  (cytosol)

218. chorismate pyruvate-lyase (amino-accepting; anthranilate-forming) (rxn00726_c0), EC 4.1.3.27
   NH3 + Chorismate -> H+ + Pyruvate + H2O + Anthranilate  (cytosol)

219. N-(5-Phospho-beta-D-ribosyl)anthranilate ketol-isomerase (rxn02508_c0), EC 5.3.1.24
   N-5-phosphoribosyl-anthranilate <-> 1-(2-carboxyphenylamino)-1-deoxyribulose 5-phosphate  (cytosol)

220. 1-(2-Carboxyphenylamino)-1-deoxy-D-ribulose-5-phosphate carboxy-lyase(cyclizing) (rxn02507_c0), EC 4.1.1.48
   H+ + 1-(2-carboxyphenylamino)-1-deoxyribulose 5-phosphate -> CO2 + H2O + Indoleglycerol phosphate  (cytosol)

221. Riboflavin permease (rxn05224_c0)
   Riboflavin [extracellular space] <-> Riboflavin [cytosol]

222. S-adenosyl-L-methionine:precorrin-7 C15-methyltransferase (C-12-decarboxylating) (rxn07589_c0), EC 2.1.1.196
   S-Adenosyl-L-methionine + Cobalt-precorrin 7 -> H+ + S-Adenosyl-homocysteine + Cobalt-precorrin 8  (cytosol)

223. glycine transport via ABC system (rxn12799_c0), EC 3.6.3.21
   H2O [cytosol] + ATP [cytosol] + Glycine [extracellular space] -> H+ [cytosol] + ADP [cytosol] + Phosphate [cytosol] + Glycine [cytosol]

224. L-arogenate hydro-lyase (decarboxylating; L-phenylalanine-forming) (rxn00490_c0), EC 4.2.1.51
   H+ + Pretyrosine -> CO2 + H2O + L-Phenylalanine  (cytosol)

225. coupling factors (F0, F1 and CF1) (rxn27727_c0), EC 7.1.2.2, 3.6.3.14
   ADP [cytosol] + Phosphate [cytosol] + 4 H+ [cytosol] -> 3 H+ [extracellular space] + H2O [cytosol] + ATP [cytosol]

226. 5,6-Dihydrothymine amidohydrolase (rxn02190_c0), EC 3.5.2.2
   H2O + Dihydrothymine <-> H+ + 3-Ureidoisobutyrate  (cytosol)

227. 3-Ureidoisobutyrate amidohydrolase (rxn15490_c0), EC 3.5.1.6
   2 H+ + H2O + 3-Ureidoisobutyrate -> CO2 + NH3 + L-3-Amino-isobutyrate  (cytosol)

228. nonpolar-amino-acid-transporting ATPase (rxn05219_c0), EC 3.6.3.22
   H2O [cytosol] + ATP [cytosol] + L-Methionine [extracellular space] -> H+ [cytosol] + ADP [cytosol] + Phosphate [cytosol] + L-Methionine [cytosol]

229. Inorganic phosphate transporter (rxn05312_c0), EC 2.A.20.-.-
   Phosphate [extracellular space] + 2 H+ [extracellular space] <-> 2 H+ [cytosol] + Phosphate [cytosol]

230. deoxyguanosine transport in via proton symport (periplasm) (rxn08323_c0)
   H+ [extracellular space] + Deoxyguanosine [extracellular space] <-> H+ [cytosol] + Deoxyguanosine [cytosol]

231. deoxyuridine transport in via proton symport (periplasm) (rxn08376_c0)
   H+ [extracellular space] + Deoxyuridine [extracellular space] <-> H+ [cytosol] + Deoxyuridine [cytosol]

232. transport of deoxyuridine [extraorganism-cytosol](secondary symport) (rxn12418_c0)
   H+ [extracellular space] + Deoxyuridine [periplasm] <-> H+ [cytosol] + Deoxyuridine [cytosol]

233. CoA transporter (mitochondrial), irreversible (rxn13243_c0)
   CoA [cytosol] <-> CoA [extracellular space]

234. Nicotinamidase (rxn38279_c0), EC 3.5.1.4
   H2O + Nicotinamide -> NH3 + Niacin  (cytosol)

235. acetyl-CoA:oxaloacetate C-acetyltransferase (thioester-hydrolysing) (rxn00256_c0), EC 2.3.3.3, 2.3.3.16, 2.3.3.1, 4.1.3.7
   H2O + Oxaloacetate + Acetyl-CoA -> H+ + CoA + Citrate  (cytosol)

236. Transport of citrate, extracellular (rxn05211_c0), EC 2.A.1.6.-
   3 H+ [extracellular space] + Citrate [extracellular space] <-> 3 H+ [cytosol] + Citrate [cytosol]

237. rxn01340 (rxn01340_c0), EC 1.14.14.1
   H+ + NADPH + O2 + Androstenedione -> H2O + NADP + 19-Hydroxyandrostenedione  (cytosol)

238. rxn01695 (rxn01695_c0), EC 1.14.14.1
   H+ + NADPH + O2 + Estrone -> H2O + NADP + 2-Hydroxyestrone  (cytosol)

239. Deoxycytidine aminohydrolase (rxn01800_c0), EC 3.5.4.5, 3.5.4.14
   H+ + H2O + Deoxycytidine -> NH3 + Deoxyuridine  (cytosol)

240. NAD transport, nuclear through pores (rxn13361_c0)
   NAD [extracellular space] <-> NAD [cytosol]

241. Androstenedione 7alpha-hydroxylase (rxn14289_c0), EC 1.14.14.1
   O2 + Androstenedione + Reduced flavoprotein -> H2O + 7alpha-Hydroxyandrostenedione + Oxidized flavoprotein  (cytosol)

242. potassium transport out via proton antiport (rxn05596_c0), EC 2.A.37.-.-
   H+ [extracellular space] + K+ [cytosol] <-> H+ [cytosol] + K+ [extracellular space]

243. TRANS-RXNAVI-26716.ce (rxn29736_c0)
   GTP [cytosol] + H+ [extracellular space] -> H+ [cytosol] + GTP [extracellular space]

244. 3-Indoleacetonitrile aminohydrolase (rxn02219_c0), EC 3.5.5.1
   2 H2O + 3-Indoleacetonitrile -> NH3 + Indoleacetate  (cytosol)

245. L-cysteine reversible transport via proton symport (rxn09690_c0)
   L-Cysteine [extracellular space] <-> L-Cysteine [cytosol]

246. sulfomethyl thiazolidine synthase (rxn10603_c0)
   L-Cysteine + Sulfoacetaldehyde -> H2O + 2-(sulfomethyl)thiazolidine-4-carboxylic acid  (cytosol)

247. sulfoethylcysteine synthase (rxn10598_c0)
   H+ + NADH + 2-(sulfomethyl)thiazolidine-4-carboxylic acid <-> NAD + sulfoethylcysteine  (cytosol)

248. coenzyme M synthase (rxn10479_c0)
   H2O + sulfoethylcysteine -> Pyruvate + NH3 + CoM  (cytosol)

249. 5-Methyl-5,6,7,8-tetrahydromethanopterin:2-mercaptoethanesulfonate 2-methyltransferas (rxn03020_c0), EC 2.1.1.86
   5-Methyl-H4MPT + CoM -> H4MPT + Methyl CoM  (cytosol)

250. sodium-pumping CH3-THSPT:HS-CoM methyltransferase (rxn90052_c0), EC 2.1.1.86
   5-Methyl-H4MPT [cytosol] + 2 Na+ [cytosol] + CoM [cytosol] -> H4MPT [cytosol] + Methyl CoM [cytosol] + 2 Na+ [extracellular space]

251. L-Cysteine hydrogen-sulfide-lyase (deaminating; pyruvate-forming) (rxn00566_c0), EC 4.4.1.13, 4.4.1.6, 4.4.1.8
   H2O + L-Cysteine -> H+ + Pyruvate + NH3 + H2S  (cytosol)

252. h2s transport (periplasm) (rxn08689_c0)
   H+ [cytosol] + H2S [cytosol] <-> H+ [extracellular space] + H2S [extracellular space]

253. cytochrome P450, CYP711 clan  [SP:A8ITR3_CHLRE] (rxn03572_c0), EC 1.14.14.1
   H2O + DNTP <-> H+ + H2S + Paraoxon  (cytosol)

254. NADH dehydrogenase (ubiquinone-8 & 4 protons) (rxn13726_c0), EC 7.1.1.2, 1.6.5.3
   5 H+ [cytosol] + NADH [cytosol] + Ubiquinone-8 [cytosol] <-> NAD [cytosol] + 4 H+ [extracellular space] + Ubiquinol-8 [cytosol]

255. NAD transport through pores (rxn24116_c0)
   NAD [extracellular space] <-> NAD [cytosol]

256. Glycolate:NAD+ oxidoreductase (rxn00512_c0), EC 1.1.1.26
   NAD + Glycolate -> Glyoxalate + H+ + NADH  (cytosol)

257. 5,6-Dihydrouracil amidohydrolase (rxn01626_c0), EC 3.5.2.2
   H2O + Hydrouracil -> H+ + 3-Ureidopropanoate  (cytosol)

258. N-Carbamoyl-beta-alanine amidohydrolase (rxn00654_c0), EC 3.5.1.6
   2 H+ + H2O + 3-Ureidopropanoate -> CO2 + NH3 + beta-Alanine  (cytosol)

259. phosphate Na+ symporter (rxn05210_c0)
   Phosphate [extracellular space] + 2 Na+ [extracellular space] <-> Phosphate [cytosol] + 2 Na+ [cytosol]

260. rxn11992 (rxn11992_c0), EC 1.14.14.1
   O2 + Reduced flavoprotein + Codeine -> H2O + Formaldehyde + Oxidized flavoprotein + Morphine  (cytosol)

261. formaldehyde transport via diffusion (extracellular to periplasm) (rxn08461_c0)
   Formaldehyde [cytosol] <-> Formaldehyde [extracellular space]

262. 2-dehydropantoate formaldehyde-lyase (3-methyl-2-oxobutanoate-forming) (rxn00905_c0), EC 2.1.2.11, 4.1.2.12
   Formaldehyde + 3-Methyl-2-oxobutanoate -> 2-Dehydropantoate  (cytosol)

263. rxn12032 (rxn12032_c0), EC 1.14.14.1
   O2 + Reduced flavoprotein + Morphine -> H2O + Formaldehyde + Oxidized flavoprotein + Normorphine  (cytosol)

264. Parathion,reduced-flavoprotein:oxygen oxidoreductase (rxn13961_c0), EC 1.14.14.1
   O2 + Reduced flavoprotein + DNTP -> H2O + Oxidized flavoprotein + S + Paraoxon  (cytosol)

265. Sulfur:oxygen oxidoreductase (rxn00565_c0), EC 1.13.11.18
   H2O + O2 + S -> H+ + Sulfite  (cytosol)

266. L-asparagine transport via ABC system (periplasm) (rxn08160_c0), EC 3.6.3.21
   H2O [cytosol] + ATP [cytosol] + L-Asparagine [extracellular space] -> H+ [cytosol] + ADP [cytosol] + Phosphate [cytosol] + L-Asparagine [cytosol]

267. L-Asparagine amidohydrolase (rxn00342_c0), EC 3.5.1.38, 3.5.1.1
   H2O + L-Asparagine -> NH3 + L-Aspartate  (cytosol)

268. 4-(beta-D-ribofuranosyl)hydroxybenzene 5'-phosphate ligase (rxn44206_c0)
   ATP + L-Aspartate + (1S)-1,4-anhydro-1-(4-hydroxyphenyl)-5-O-phosphonato-D-ribitol -> 2 H+ + ADP + Phosphate + 4-(beta-D-ribofuranosyl)-N-succinylaminobenzene 5'-phosphate  (cytosol)

269. 5-phosphoribulose kinase (rxn38263_c0), EC 2.7.1.19
   ATP + D-Ribulose5-phosphate -> H+ + ADP + D-Ribulose 1,5-bisphosphate  (cytosol)

270. 3-phospho-D-glycerate carboxy-lyase (dimerizing; D-ribulose-1,5-bisphosphate-forming) (rxn00018_c0), EC 4.1.1.39
   CO2 + H2O + D-Ribulose 1,5-bisphosphate -> 2 H+ + 2 3-Phosphoglycerate  (cytosol)

271. D-Ribulose 1,5-bisphosphate oxygenase (rxn02251_c0), EC 4.1.1.39
   O2 + D-Ribulose 1,5-bisphosphate -> 2 H+ + 3-Phosphoglycerate + 2-Phosphoglycolate  (cytosol)

272. ATP phosphohydrolase (polar-amino-acid-importing) (rxn05152_c0), EC 3.6.3.21
   H2O [cytosol] + ATP [cytosol] + L-Aspartate [extracellular space] -> H+ [cytosol] + ADP [cytosol] + Phosphate [cytosol] + L-Aspartate [cytosol]

273. rxn12029 (rxn12029_c0), EC 1.14.14.1
   2 O2 + 2 Reduced flavoprotein + Irinotecan -> 2 H2O + 2 Oxidized flavoprotein + NPC + Glutaral  (cytosol)

274. rxn12030 (rxn12030_c0), EC 3.1.1.1
   H2O + NPC <-> H+ + SN-38 + 4-Amino-1-piperidinecarboxylic acid  (cytosol)

275. rxn12028 (rxn12028_c0), EC 3.1.1.1
   H2O + Irinotecan <-> H+ + SN-38 + 1,4'-Bipiperidine-1'-carboxylic acid  (cytosol)

276. 5-phosphoribose pyrophosphorylase (rxn38273_c0), EC 2.7.6.1
   ATP + ribose-5-phosphate -> H+ + AMP + PRPP  (cytosol)

277. diphosphate 5-phospho-alpha-D-ribosyltransferase (rxn32380_c0), EC 2.4.2.8
   PRPP + Guanine -> H+ + PPi + GMP  (cytosol)

278. XMP:pyrophosphate phosphoribosyltransferase (rxn33365_c0), EC 2.4.2.8
   PRPP + XAN -> H+ + PPi + XMP  (cytosol)

279. Xanthosine-5'-phosphate:ammonia ligase (AMP-forming) (rxn00916_c0), EC 6.3.5.2, 6.3.4.1
   NH3 + ATP + XMP -> 3 H+ + AMP + PPi + GMP  (cytosol)

280. Xanthosine-5'-phosphate:L-glutamine amido-ligase (AMP-forming) (rxn00917_c0), EC 6.3.5.2, 6.3.4.1
   H2O + ATP + L-Glutamine + XMP -> 3 H+ + L-Glutamate + AMP + PPi + GMP  (cytosol)

281. Triphosphate phosphohydrolase (rxn00106_c0), EC 3.6.1.1
   H2O + Triphosphate -> H+ + Phosphate + PPi  (cytosol)

282. ATP phosphohydrolase (polar-amino-acid-importing) (rxn05155_c0), EC 3.6.3.21, 7.4.2.1
   H2O [cytosol] + ATP [cytosol] + L-Glutamine [extracellular space] -> H+ [cytosol] + ADP [cytosol] + Phosphate [cytosol] + L-Glutamine [cytosol]

283. monosaccharide-transporting ATPase (rxn05160_c0), EC 3.6.3.17
   H2O [cytosol] + ATP [cytosol] + D-Ribose [extracellular space] -> H+ [cytosol] + ADP [cytosol] + Phosphate [cytosol] + D-Ribose [cytosol]

284. phosphate transport in/out via three Na+ symporter (rxn05313_c0), EC 2.A.58.-.-
   Phosphate [extracellular space] + 2 Na+ [extracellular space] <-> Phosphate [cytosol] + 2 Na+ [cytosol]

285. phosphate reversible transport via symport (periplasm) (rxn09120_c0), EC 2.A.20.-.-
   Phosphate [extracellular space] + 2 H+ [extracellular space] <-> 2 H+ [cytosol] + Phosphate [cytosol]

286. NAD transport through pores (rxn30216_c0)
   NAD [cytosol] <-> NAD [extracellular space]

287. INSt2r (rxn05316_c0)
   Inosine [extracellular space] <-> Inosine [cytosol]

288. inosine transport in via proton symport (periplasm) (rxn08753_c0)
   Inosine [extracellular space] <-> Inosine [cytosol]

289. Xanthosine transport via proton symport (rxn05680_c0)
   H+ [extracellular space] + Xanthosine [extracellular space] <-> H+ [cytosol] + Xanthosine [cytosol]

290. NAD transport through pores (rxn33812_c0)
   NAD [cytosol] <-> NAD [extracellular space]

291. rxn01694 (rxn01694_c0), EC 1.14.14.1
   H+ + NADH + O2 + Estrone -> H2O + NAD + 2-Hydroxyestrone  (cytosol)

292. RXN-10949 (rxn21254_c0), EC 3.1.3.25
   H2O + (1R,2R,3R,4R,5R,6S)-2,3,4,5,6-pentahydroxycyclohexyl phosphate -> Phosphate + L-Inositol  (cytosol)

293. Arginine symporter (rxn05303_c0)
   L-Arginine [extracellular space] + H+ [cytosol] <-> H+ [extracellular space] + L-Arginine [cytosol]

294. Lysine transporter (rxn08854_c0)
   L-Lysine [extracellular space] + H+ [cytosol] <-> H+ [extracellular space] + L-Lysine [cytosol]

295. uridine transport in via sodium symport (rxn10895_c0)
   Na+ [extracellular space] + Uridine [extracellular space] <-> Uridine [cytosol] + Na+ [cytosol]

296. Guanosine ion-coupled transport (rxn05204_c0)
   Guanosine [extracellular space] <-> Guanosine [cytosol]

297. cytidine transport in via sodium symport (rxn10857_c0)
   Na+ [extracellular space] + Cytidine [extracellular space] <-> Cytidine [cytosol] + Na+ [cytosol]

298. ammonia monooxygenase (rxn90090_c0), EC 1.14.99.39
   NH3 + O2 + Ubiquinol-8 -> H+ + H2O + Ubiquinone-8 + Hydroxylamine  (cytosol)

299. hydroxylamine dehydrogenase (rxn40053_c0), EC 1.7.2.6
   H2O [cytosol] + 4 Cytochrome c3+ [cytosol] + Hydroxylamine [cytosol] -> Nitrite [cytosol] + 5 H+ [extracellular space] + 4 Cytochrome c2+ [cytosol]

300. nitrite transport in via proton symport, reversible (rxn05625_c0)
   H+ [extracellular space] + Nitrite [extracellular space] <-> H+ [cytosol] + Nitrite [cytosol]
   Genes: gnl_Prokka_MAG1_2_593514_594242

301. nitrite transport out via proton antiport (rxn05626_c0)
   Nitrite [cytosol] + H+ [extracellular space] -> H+ [cytosol] + Nitrite [extracellular space]
   Genes: gnl_Prokka_MAG1_2_593514_594242

302. cytochrome-c oxidase (H+/e- = 2) (rxn10043_c0), EC 1.9.3.1
   6 H+ [cytosol] + 0.5 O2 [cytosol] + 2 Cytochrome c2+ [cytosol] -> H2O [cytosol] + 4 H+ [extracellular space] + 2 Cytochrome c3+ [cytosol]

303. Quinone reductase (rxn90092_c0)
   3 H+ [extracellular space] + Ubiquinone-8 [cytosol] + 2 Cytochrome c2+ [cytosol] -> H+ [cytosol] + Ubiquinol-8 [cytosol] + 2 Cytochrome c3+ [cytosol]

304. zinc transport via ABC system (rxn05150_c0), EC 3.A.1.15.-, 7.2.2.s
   H2O [cytosol] + ATP [cytosol] + Zn2+ [extracellular space] -> H+ [cytosol] + ADP [cytosol] + Phosphate [cytosol] + Zn2+ [cytosol]
   Genes: gnl_Prokka_MAG1_2_1651795_1654002 or gnl_Prokka_MAG1_2_1883569_1881764

305. Zn2+-exporting ATPase (rxn09388_c0), EC 3.6.3.5, 7.2.2.j
   H2O [cytosol] + ATP [cytosol] + Zn2+ [cytosol] -> H+ [cytosol] + ADP [cytosol] + Phosphate [cytosol] + Zn2+ [extracellular space]
   Genes: gnl_Prokka_MAG1_2_1651795_1654002 or gnl_Prokka_MAG1_2_1883569_1881764

306. Cobalt-ABC transport (rxn05166_c0)
   H2O [cytosol] + ATP [cytosol] + Co2+ [extracellular space] -> H+ [cytosol] + ADP [cytosol] + Phosphate [cytosol] + Co2+ [cytosol]
   Genes: gnl_Prokka_MAG1_2_1883569_1881764 or gnl_Prokka_MAG1_2_978401_979780 or gnl_Prokka_MAG1_2_147199_146438

307. Cobalt (Co+2) ABC transporter (periplasm) (rxn08239_c0)
   H2O [cytosol] + ATP [cytosol] + Co2+ [cytosol] -> H+ [cytosol] + ADP [cytosol] + Phosphate [cytosol] + Co2+ [extracellular space]
   Genes: gnl_Prokka_MAG1_2_1883569_1881764 or gnl_Prokka_MAG1_2_978401_979780 or gnl_Prokka_MAG1_2_147199_146438

308. Cobaltochelatase (rxn04045_c0), EC 4.99.1.3
   Precorrin 2 + Co2+ -> 3 H+ + Cobalt-precorrin 2  (cytosol)

309. Cobalt-precorrin-2 C(20)-methyltransferase (rxn04046_c0), EC 2.1.1.151
   S-Adenosyl-L-methionine + Cobalt-precorrin 2 -> H+ + S-Adenosyl-homocysteine + Cobalt-precorrin 3  (cytosol)

310. nickel transport via ABC system (rxn05174_c0), EC 3.6.3.24, 7.2.2.i
   H2O [cytosol] + ATP [cytosol] + Ni2+ [extracellular space] -> H+ [cytosol] + ADP [cytosol] + Phosphate [cytosol] + Ni2+ [cytosol]
   Genes: gnl_Prokka_MAG1_2_1883569_1881764 or gnl_Prokka_MAG1_2_2383296_2384186

311. Nickle (Ni+2) ABC transporter (periplasm) (rxn08989_c0)
   H2O [cytosol] + ATP [cytosol] + Ni2+ [cytosol] -> H+ [cytosol] + ADP [cytosol] + Phosphate [cytosol] + Ni2+ [extracellular space]
   Genes: gnl_Prokka_MAG1_2_1883569_1881764 or gnl_Prokka_MAG1_2_2383296_2384186

312. calcium efflux  via ABC system (rxn05513_c0), EC 3.6.3.-, 3.6.3.8, 7.2.2.h
   H2O [cytosol] + ATP [cytosol] + Ca2+ [cytosol] -> H+ [cytosol] + ADP [cytosol] + Phosphate [cytosol] + Ca2+ [extracellular space]
   Genes: gnl_Prokka_MAG1_2_427861_430488 or gnl_Prokka_MAG1_2_1883569_1881764

313. calcium transport via ABC system (rxn10447_c0), EC 3.6.3.-
   H2O [cytosol] + ATP [cytosol] + Ca2+ [extracellular space] -> H+ [cytosol] + ADP [cytosol] + Phosphate [cytosol] + Ca2+ [cytosol]
   Genes: gnl_Prokka_MAG1_2_427861_430488 or gnl_Prokka_MAG1_2_1883569_1881764

314. Cadmium-translocating P-type ATPase (rxn05516_c0), EC 3.6.3.3, 3.6.3.46, 3.A.3.-.-
   H2O [cytosol] + ATP [cytosol] + Cd2+ [cytosol] -> H+ [cytosol] + ADP [cytosol] + Phosphate [cytosol] + Cd2+ [extracellular space]
   Genes: gnl_Prokka_MAG1_2_1651573_1653978 or gnl_Prokka_MAG1_2_427867_430533 or gnl_Prokka_MAG1_2_1883608_1881770

315. cadmium transport in via ABC system (rxn10453_c0)
   H2O [cytosol] + ATP [cytosol] + Cd2+ [extracellular space] -> H+ [cytosol] + ADP [cytosol] + Phosphate [cytosol] + Cd2+ [cytosol]
   Genes: gnl_Prokka_MAG1_2_1651573_1653978 or gnl_Prokka_MAG1_2_427867_430533 or gnl_Prokka_MAG1_2_1883608_1881770

316. Copper-transporting ATPase (rxn05528_c0), EC 3.6.3.-, 3.6.3.4, 3.A.3.-.-
   H2O [cytosol] + ATP [cytosol] + Cu2+ [cytosol] -> H+ [cytosol] + ADP [cytosol] + Phosphate [cytosol] + Cu2+ [extracellular space]
   Genes: gnl_Prokka_MAG1_2_1651561_1653993 or gnl_Prokka_MAG1_2_1883569_1881764

317. Copper transport via ABC system (rxn10481_c0)
   H2O [cytosol] + ATP [cytosol] + Cu2+ [extracellular space] -> H+ [cytosol] + ADP [cytosol] + Phosphate [cytosol] + Cu2+ [cytosol]
   Genes: gnl_Prokka_MAG1_2_1651561_1653993 or gnl_Prokka_MAG1_2_1883569_1881764